382_genome (pavan-kumar-s/community_modelling): factor 430 biosynthesis
Organism: an organism or community that the file does not name
4 reactions and 1 gene.

1. S-Adenosyl-L-methionine:uroporphyrin-III C-methyltransferase, EC 2.1.1.107
   2 S-Adenosyl-L-methionine + UroporphyrinogenIII ⇌ H+ + 2 S-Adenosyl-homocysteine + Precorrin 2  (cytosol)
   Genes: NODE_1_2042208_2043578
   KEGG R03194; MetaNetX MNXR105137

2. S-adenosyl-L-methionine:uroporphyrinogen-III C-methyltransferase, EC 2.1.1.107
   S-Adenosyl-L-methionine + UroporphyrinogenIII ⇌ H+ + S-Adenosyl-homocysteine + Precorrin 1  (cytosol)
   Genes: NODE_1_2042208_2043578
   KEGG R07237; MetaNetX MNXR110922

3. S-adenosyl-L-methionine:precorrin-1 C-methyltransferase, EC 2.1.1.107
   S-Adenosyl-L-methionine + Precorrin 1 ⇌ S-Adenosyl-homocysteine + Precorrin 2  (cytosol)
   Genes: NODE_1_2042208_2043578
   KEGG R07238; MetaNetX MNXR110923

4. S-Adenosyl-L-methionine:uroporphyrin-III C-methyltransferase, EC 1.3.1.76
   NAD + Precorrin 2 → 2 H+ + NADH + Sirohydrochlorin  (cytosol)
   Genes: NODE_1_2042208_2043578
   KEGG R03947; MetaNetX MNXR104373